# Aminoacyl-tRNA biosynthesis - Corynebacterium diphtheriae 241
KEGG pathway cdp00970
Organism: Corynebacterium diphtheriae 241 (Prokaryotes > Bacteria > Actinomycetota > Corynebacterium)
Genes are placed on KEGG's reference pathway by orthology. The organism may not use every step.
Class: Genetic Information Processing > Translation

## Reactions
L-Tyrosine => L-Tyrosyl-tRNA(Tyr). ATP + L-Tyrosine + tRNA(Tyr) <=> AMP + Diphosphate + L-Tyrosyl-tRNA(Tyr) (R02918, EC 6.1.1.1). Catalysed by tyrosyl-tRNA synthetase: tyrS (CD241_1107).
L-Alanine => L-Alanyl-tRNA. ATP + L-Alanine + tRNA(Ala) <=> AMP + Diphosphate + L-Alanyl-tRNA (R03038, EC 6.1.1.7). Catalysed by alanyl-tRNA synthetase: alaS (CD241_1277).
L-Arginine => L-Arginyl-tRNA(Arg). ATP + L-Arginine + tRNA(Arg) <=> AMP + Diphosphate + L-Arginyl-tRNA(Arg) (R03646, EC 6.1.1.19). Catalysed by arginyl-tRNA synthetase: argS (CD241_0943).
L-Asparaginyl-tRNA(Asn) => L-Aspartyl-tRNA(Asn). L-Asparaginyl-tRNA(Asn) + L-Glutamate + Orthophosphate + ADP <=> L-Aspartyl-tRNA(Asn) + L-Glutamine + ATP + H2O (R04212, EC 6.3.5.6). Catalysed by aspartyl-tRNA(Asn)/glutamyl-tRNA(Gln) amidotransferase subunit A: gatA (CD241_0990); aspartyl-tRNA(Asn)/glutamyl-tRNA(Gln) amidotransferase subunit B: gatB (CD241_0999); aspartyl-tRNA(Asn)/glutamyl-tRNA(Gln) amidotransferase subunit C: gatC (CD241_0989).
L-Cysteine => L-Cysteinyl-tRNA(Cys). ATP + L-Cysteine + tRNA(Cys) <=> AMP + Diphosphate + L-Cysteinyl-tRNA(Cys) (R03650, EC 6.1.1.16). Catalysed by cysteinyl-tRNA synthetase: cysS1 (CD241_1864).
Glutaminyl-tRNA => L-Glutamyl-tRNA(Gln). Glutaminyl-tRNA + L-Glutamate + Orthophosphate + ADP <=> L-Glutamyl-tRNA(Gln) + L-Glutamine + ATP + H2O (R03905, EC 6.3.5.7). Catalysed by aspartyl-tRNA(Asn)/glutamyl-tRNA(Gln) amidotransferase subunit A: gatA; aspartyl-tRNA(Asn)/glutamyl-tRNA(Gln) amidotransferase subunit B: gatB; aspartyl-tRNA(Asn)/glutamyl-tRNA(Gln) amidotransferase subunit C: gatC.
Glycine => Glycyl-tRNA(Gly). ATP + Glycine + tRNA(Gly) <=> AMP + Diphosphate + Glycyl-tRNA(Gly) (R03654, EC 6.1.1.14). Catalysed by glycyl-tRNA synthetase: glyS (CD241_1640).
L-Histidine => L-Histidyl-tRNA(His). ATP + L-Histidine + tRNA(His) <=> AMP + Diphosphate + L-Histidyl-tRNA(His) (R03655, EC 6.1.1.21). Catalysed by histidyl-tRNA synthetase: hisS (CD241_1288).
L-Isoleucine => L-Isoleucyl-tRNA(Ile). ATP + L-Isoleucine + tRNA(Ile) <=> AMP + Diphosphate + L-Isoleucyl-tRNA(Ile) (R03656, EC 6.1.1.5). Catalysed by isoleucyl-tRNA synthetase: ileS (CD241_1526).
L-Leucine => L-Leucyl-tRNA. ATP + L-Leucine + tRNA(Leu) <=> AMP + Diphosphate + L-Leucyl-tRNA (R03657, EC 6.1.1.4). Catalysed by leucyl-tRNA synthetase: leuS (CD241_2206).
L-Lysine => L-Lysyl-tRNA. ATP + L-Lysine + tRNA(Lys) <=> AMP + Diphosphate + L-Lysyl-tRNA (R03658, EC 6.1.1.6). Catalysed by lysyl-tRNA synthetase, class II: lysS (CD241_1881), lysX (CD241_2039).
L-Methionine => L-Methionyl-tRNA. ATP + L-Methionine + tRNA(Met) <=> AMP + Diphosphate + L-Methionyl-tRNA (R03659, EC 6.1.1.10). Catalysed by methionyl-tRNA synthetase: metS (CD241_0784).
L-Methionyl-tRNA + 10-Formyltetrahydrofolate <=> Tetrahydrofolate + N-Formylmethionyl-tRNA (R03940, EC 2.1.2.9). Catalysed by methionyl-tRNA formyltransferase: fxbA (CD241_1252).
L-Phenylalanine => L-Phenylalanyl-tRNA(Phe). ATP + L-Phenylalanine + tRNA(Phe) <=> AMP + Diphosphate + L-Phenylalanyl-tRNA(Phe) (R03660, EC 6.1.1.20). Catalysed by phenylalanyl-tRNA synthetase alpha chain: pheS (CD241_1096); phenylalanyl-tRNA synthetase beta chain: pheT (CD241_1097).
L-Proline => L-Prolyl-tRNA(Pro). ATP + L-Proline + tRNA(Pro) <=> AMP + Diphosphate + L-Prolyl-tRNA(Pro) (R03661, EC 6.1.1.15). Catalysed by prolyl-tRNA synthetase: proS (CD241_1428).
L-Serine => L-Seryl-tRNA(Ser). ATP + L-Serine + tRNA(Ser) <=> AMP + Diphosphate + L-Seryl-tRNA(Ser) (R03662, EC 6.1.1.11). Catalysed by seryl-tRNA synthetase: serS (CD241_2130).
L-Threonine => L-Threonyl-tRNA(Thr). ATP + L-Threonine + tRNA(Thr) <=> AMP + Diphosphate + L-Threonyl-tRNA(Thr) (R03663, EC 6.1.1.3). Catalysed by threonyl-tRNA synthetase: thrS (CD241_1330).
L-Tryptophan => L-Tryptophanyl-tRNA(Trp). ATP + L-Tryptophan + tRNA(Trp) <=> AMP + Diphosphate + L-Tryptophanyl-tRNA(Trp) (R03664, EC 6.1.1.2). Catalysed by tryptophanyl-tRNA synthetase: trpS (CD241_0574).
L-Valine => L-Valyl-tRNA(Val). ATP + L-Valine + tRNA(Val) <=> AMP + Diphosphate + L-Valyl-tRNA(Val) (R03665, EC 6.1.1.9). Catalysed by valyl-tRNA synthetase: valS (CD241_1718).
L-Aspartate => L-Aspartyl-tRNA(Asp). tRNA(Asp) + L-Aspartate + ATP <=> L-Aspartyl-tRNA(Asp) + Diphosphate + AMP (R05577, EC 6.1.1.12). Catalysed by aspartyl-tRNA synthetase: aspS (CD241_1280).
L-Glutamate => L-Glutamyl-tRNA(Glu). tRNA(Glu) + L-Glutamate + ATP <=> L-Glutamyl-tRNA(Glu) + Diphosphate + AMP (R05578, EC 6.1.1.17). Catalysed by glutamyl-tRNA synthetase: gltX (CD241_0206), gltS (CD241_1024).
L-Serine => L-Seryl-tRNA(Sec). ATP + L-Serine + tRNA(Sec) <=> AMP + Diphosphate + L-Seryl-tRNA(Sec) (R08218, EC 6.1.1.11). Catalysed by seryl-tRNA synthetase: serS.

## Other genes on the map
CD241_t002: tRNA-Ala [K14218]
CD241_t004: tRNA-Ala [K14218]
CD241_t005: tRNA-Ala [K14218]
CD241_t043: tRNA-Ala [K14218]
CD241_t009: tRNA-Arg [K14219]
CD241_t010: tRNA-Arg [K14219]
CD241_t020: tRNA-Arg [K14219]
CD241_t023: tRNA-Arg [K14219]
CD241_t039: tRNA-Arg [K14219]
CD241_t035: tRNA-Asn [K14220]
CD241_t045: tRNA-Asp [K14221]
CD241_t046: tRNA-Asp [K14221]
CD241_t021: tRNA-Gln [K14223]
CD241_t024: tRNA-Gln [K14223]
CD241_t025: tRNA-Glu [K14224]
CD241_t026: tRNA-Glu [K14224]
CD241_t047: tRNA-Glu [K14224]
CD241_t031: tRNA-Gly [K14225]
CD241_t033: tRNA-Gly [K14225]
CD241_t038: tRNA-Gly [K14225]
CD241_t050: tRNA-Gly [K14225]
CD241_t040: tRNA-His [K14226]
CD241_t001: tRNA-Ile [K14227]
CD241_t003: tRNA-Ile [K14227]
CD241_t006: tRNA-Leu [K14228]
CD241_t022: tRNA-Leu [K14228]
CD241_t027: tRNA-Leu [K14228]
CD241_t029: tRNA-Leu [K14228]
CD241_t042: tRNA-Leu [K14228]
CD241_t041: tRNA-Lys [K14229]
CD241_t048: tRNA-Lys [K14229]
CD241_t017: tRNA-Met [K14230]
CD241_t019: tRNA-Met [K14230]
CD241_t036: tRNA-Met [K14230]
CD241_t044: tRNA-Phe [K14231]
CD241_t013: tRNA-Pro [K14232]
CD241_t028: tRNA-Pro [K14232]
CD241_t037: tRNA-Pro [K14232]
CD241_t007: tRNA-Ser [K14233]
CD241_t008: tRNA-Ser [K14233]
CD241_t011: tRNA-Ser [K14233]
CD241_t012: tRNA-Ser [K14233]
CD241_t014: tRNA-Thr [K14234]
CD241_t016: tRNA-Thr [K14234]
CD241_t049: tRNA-Thr [K14234]
CD241_t018: tRNA-Trp [K14235]
CD241_t015: tRNA-Tyr [K14236]
CD241_t030: tRNA-Val [K14237]
CD241_t032: tRNA-Val [K14237]
CD241_t034: tRNA-Val [K14237]
